Reactions with no subsystem in Bacillus cereus BAG4X2 1
Subsystem of AGORA2 Bacillus cereus BAG4X2 1, a genome-scale metabolic model of Bacillus cereus BAG4X2 1, version 2.01. It holds 30 reactions and 72 genes.

1. ATP synthase (four protons for one ATP), EC 3.6.3.14
   ADP [cytosol] + 4 H+ [extracellular space] + phosphate [cytosol] => ATP [cytosol] + H2O [cytosol] + 3 H+ [cytosol]
   Genes: IEA_RS01665 and (IEA_RS11330 or IEA_RS04225 or IEA_RS01635) and unknown gene and IEA_RS01660 and (WP_000847214.1 or IEA_RS01675) and unknown genes and IEA_RS01655 and IEA_RS01670

2. cytochrome oxidase bd (ubiquinol-8: 2 protons), EC 1.10.3.14
   2 H+ [cytosol] + 0.5 O2 [cytosol] + Ubiquinol-8 [cytosol] => H2O [cytosol] + 2 H+ [extracellular space] + Ubiquinone-8 [cytosol]
   Genes: 1053187.3.3616_19.peg or 1053187.3.3617_17.peg or 1053187.3.416_19.peg or 1053187.3.417_17.peg or 1053187.3.806_19.peg or 1053187.3.807_17.peg

3. menaquinol oxidase (7:2 protons), EC 1.10.3.12
   4 H+ [cytosol] + Menaquinol 7 [cytosol] + 0.5 O2 [cytosol] => H2O [cytosol] + 4 H+ [extracellular space] + Menaquinone 7 [cytosol]
   Genes: IEA_RS25950 and IEA_RS25955 and IEA_RS25965 and IEA_RS25960

4. Cytochrome-c reductase (menaquinol 7: 3 protons), EC 1.10.2.2
   2 Ferricytochrome c [cytosol] + H+ [cytosol] + Menaquinol 7 [cytosol] <=> 2 Ferrocytochrome C [cytosol] + 3 H+ [extracellular space] + Menaquinone 7 [cytosol]
   Genes: IEA_RS19675 and IEA_RS19670 and IEA_RS19665

5. cytochrome-c oxidase (2 protons), EC 1.9.3.1
   2 Ferrocytochrome C + 2 H+ + 0.5 O2 => 2 Ferricytochrome c + H2O  (cytosol)
   Genes: IEA_RS08355 or IEA_RS08370 or IEA_RS08360 or IEA_RS08365

6. cytochrome-c oxidase (H+/e- = 2), EC 1.9.3.1
   2 Ferrocytochrome C [cytosol] + 6 H+ [cytosol] + 0.5 O2 [cytosol] => 2 Ferricytochrome c [cytosol] + H2O [cytosol] + 4 H+ [extracellular space]
   Genes: IEA_RS08360 and IEA_RS08365 and IEA_RS08355 and IEA_RS08370

7. FMNH2-dependent monooxygenase, EC 1.14.14.5
   Reduced FMN + Isethionic acid + O2 => FMN + glycolaldehyde + H2O + H+ + Sulfite  (cytosol)
   Genes: WP_000404867.1 or IEA_RS13330

8. FMNH2-dependent monooxygenase (methanesulfonate), EC 1.14.14.34, 1.14.14.5, 1.14.14.
   Reduced FMN + methanesulfonate + O2 => formaldehyde + FMN + H2O + H+ + Sulfite  (cytosol)
   Genes: WP_000404867.1 or IEA_RS13330

9. FMNH2-dependent monooxygenase (ethanesulfonate)
   ethanesulfonate + Reduced FMN + O2 => Acetaldehyde + FMN + H2O + H+ + Sulfite  (cytosol)
   Genes: IEA_RS13330 or WP_000404867.1

10. FMNH2-dependent monooxygenase (butanesulfonate), EC 1.14.14.5
   butanesulfonate + Reduced FMN + O2 => Butanal + FMN + H2O + H+ + Sulfite  (cytosol)
   Genes: WP_000404867.1 or IEA_RS13330

11. FMN-dependent monooxygenase (hexanesulfonate)
   Reduced FMN + hexanesulfonate + O2 => FMN + H2O + H+ + hexanal + Sulfite  (cytosol)
   Genes: WP_000404867.1 or IEA_RS13330

12. FMNH2-dependent monooxygenase (sulfoacetate)
   Reduced FMN + O2 + sulfoacetate => FMN + glyoxylate + H2O + H+ + Sulfite  (cytosol)
   Genes: WP_000404867.1 or IEA_RS13330

13. Fe2 NAD oxidoreductase
   2 Fe2+ + H+ + NAD+ <=> 2 Fe3+ + NADH  (cytosol)
   Genes: IEA_RS02865 or IEA_RS17545

14. bio1
   0.0079397 10-Formyltetrahydrofolate + 0.0079397 2-Demethylmenaquinone 8 + 0.0079397 5-Methyltetrahydrofolate + 0.0079397 acyl carrier protein + 0.0018061 Peptidoglycan polymer (n subunits) + 0.0079397 Adenosylcobalamin + 0.0018061 Anteisoheptadecanoyllipoteichoic acid (n=24), linked, unsubstituted + 0.0018061 Anteisoheptadecanoyllipoteichoic acid (n=24), linked, N-acetyl-D-glucosamine + 0.0018061 Anteisoheptadecanoyllipoteichoic acid (n=24), linked, D-alanine substituted + 0.0018061 Anteisoheptadecanoyllipoteichoic acid (n=24), linked, glucose substituted + 0.26756 L-alanine + 0.0079397 S-Adenosyl-L-methionine + 0.1934 L-arginine + 0.14833 L-asparagine + 0.14833 L-aspartate + 41.2914 ATP + 0.0079397 calcium(2+) + 0.0079397 Chloride + 0.0085871 cardiolipin (tetraoctadecanoyl, n-C18:0) + 0.0085871 cardiolipin (14-methyl-hexadecanoyl, anteiso-C17) + 0.0085871 cardiolipin (15-methyl-hexadecanoyl, iso-C17) + 0.0079397 CoA + 0.0079397 Co2+ + 0.026124 CTP + 0.0079397 Cu2+ + 0.056954 L-cysteine + 0.017228 dATP + 0.0096489 dCTP + 0.0096489 dGTP + DNA replication + 0.017228 dTTP + 0.0079397 FAD + 0.0079397 Fe2+ + 0.0079397 Fe3+ + 0.261 L-glutamine + 0.261 L-glutamate + 0.40933 Glycine + 0.0018061 glycerol teichoic acid (n=45), linked, unsubstituted + 0.0018061 glycerol teichoic acid (n=45), linked, D-ala substituted + 0.0018061 glycerol teichoic acid (n=45), linked, glucose substituted + 0.0079397 Reduced glutathione + 0.042403 GTP + 41.257 H+ + 0.081948 L-histidine + 0.0018061 Isoheptadecanoyllipoteichoic acid (n=24), linked, unsubstituted + 0.0018061 Isoheptadecanoyllipoteichoic acid (n=24), linked, N-acetyl-D-glucosamine + 0.0018061 Isoheptadecanoyllipoteichoic acid (n=24), linked, D-alanine substituted + 0.0018061 Isoheptadecanoyllipoteichoic acid (n=24), linked, glucose substituted + 0.27043 L-isoleucine + 0.0079397 potassium + 0.34746 L-leucine + 0.3237 L-lysine + 0.1135 L-methionine + 0.0079397 magnesium + 0.0079397 Mn2+ + 0.0079397 Menaquinone 8 + 0.0079397 NAD+ + 0.0079397 NADP+ + 0.0085871 phosphatidylethanolamine (dioctadecanoyl, n-C18:0) + 0.0085871 Phosphatidylethanolamine (14-methyl-hexadecanoyl, anteiso-C17) + 0.0085871 Phosphatidylethanolamine (15-methyl-hexadecanoyl, iso-C17) + 0.0085871 Phosphatidylglycerol (dioctadecanoyl, n-C18:0) + 0.0085871 Phosphatidylglycerol (14-methyl-hexadecanoyl, anteiso-C17) + 0.0085871 Phosphatidylglycerol (15-methyl-hexadecanoyl, iso-C17) + 0.17619 L-phenylalanine + 0.0079397 Protoheme + 0.16103 L-proline + Protein biosynthesis + 0.0079397 Putrescine + 0.0079397 Pyridoxal 5-phosphate + 0.0079397 Ubiquinone-8 + 0.0079397 Riboflavin + RNA transcription + 0.21675 L-serine + 0.0079397 Siroheme + 0.0079397 sulfate + 0.0079397 Spermidine + 0.0018061 Stearoyllipoteichoic acid (n=24), linked, unsubstituted + 0.0018061 Stearoyllipoteichoic acid (n=24), linked, N-acetyl-D-glucosamine + 0.0018061 Stearoyllipoteichoic acid (n=24), linked, D-alanine substituted + 0.0018061 Stearoyllipoteichoic acid (n=24), linked, glucose substituted + 0.0018061 minor teichoic acid (acetylgalactosamine glucose phosphate, n=30) + 0.0079397 5,6,7,8-Tetrahydrofolate + 0.0079397 Thiamine diphosphate + 0.18684 L-threonine + 0.054496 L-tryptophan + 0.11104 L-tyrosine + 0.0018061 Undecaprenyl diphosphate + 0.001806 UDP-D-glucuronate + 0.028225 UTP + 0.30772 L-valine + 0.0079397 Zinc => 0.0072242 Peptidoglycan polymer (n-1 subunits) + 41.257 ADP + 0.0079397 apoprotein + Produced biomass + 0.0079397 Cobinamide + 0.0079397 5,6-Dimethylbenzimidazole + 45.354 H2O + 41.2491 phosphate + 0.1849 Diphosphate  (cytosol)

15. flavin reductase (NAD), EC 1.5.1.36, 1.5.1.41
   H+ + NADH + Riboflavin => NAD+ + Reduced riboflavin  (cytosol)
   Genes: IEA_RS07140

16. frdo, EC 1.18.1.2
   Reduced ferredoxin + NADP+ => Oxidized ferredoxin + H+ + NADPH  (cytosol)
   Genes: WP_000829781.1 or WP_001078288.1

17. hydrogenase (ubiquinone-8: 2 protons), EC 1.12.99.6
   Hydrogen [cytosol] + 2 H+ [cytosol] + Ubiquinone-8 [cytosol] => 2 H+ [extracellular space] + Ubiquinol-8 [cytosol]
   Genes: unknown genes and (IEA_RS04090 or IEA_RS02105 or IEA_RS17885 or WP_000381963.1 or WP_001286179.1 or WP_000448866.1)

18. NADH dehydrogenase (ubiquinone-8 ), EC 1.6.5.3
   H+ + NADH + Ubiquinone-8 => NAD+ + Ubiquinol-8  (cytosol)
   Genes: (IEA_RS02775 or IEA_RS03435 or IEA_RS21045 or IEA_RS03375 or WP_001110250.1 or WP_000215895.1 or WP_000856608.1 or WP_000952880.1 or WP_000682063.1) or IEA_RS12265

19. NADH dehydrogenase (ubiquinone-8 & 3.5 protons), EC 1.6.5.3
   4.5 H+ [cytosol] + NADH [cytosol] + Ubiquinone-8 [cytosol] => 3.5 H+ [extracellular space] + NAD+ [cytosol] + Ubiquinol-8 [cytosol]
   Genes: (WP_001175562.1 or IEA_RS17485) or (unknown gene and IEA_RS01720 and unknown gene and IEA_RS01695 and IEA_RS01725 and IEA_RS01715 and IEA_RS01700 and unknown genes and IEA_RS01735 and IEA_RS01710 and IEA_RS01745 and IEA_RS01730 and IEA_RS01740)

20. NADH dehydrogenase (demethylmenaquinone-8 & 2.8 protons), EC 1.6.5.3
   2-Demethylmenaquinone 8 [cytosol] + 3.8 H+ [cytosol] + NADH [cytosol] => 2-Demethylmenaquinol 8 [cytosol] + 2.8 H+ [extracellular space] + NAD+ [cytosol]
   Genes: IEA_RS17485 or WP_001175562.1

21. NADH dehydrogenase (demethylmenaquinone-8 & 0 protons), EC 1.6.5.3
   2-Demethylmenaquinone 8 + H+ + NADH => 2-Demethylmenaquinol 8 + NAD+  (cytosol)
   Genes: (IEA_RS02775 or IEA_RS03435 or IEA_RS21045 or WP_001110250.1 or IEA_RS03375 or WP_000215895.1 or WP_000856608.1 or WP_000682063.1 or WP_000952880.1) or IEA_RS12265

22. Nitrate reductase (Ubiquinol-8), EC 1.7.99.4
   2 H+ [cytosol] + Nitrate [cytosol] + Ubiquinol-8 [cytosol] => H2O [cytosol] + 2 H+ [extracellular space] + Nitrite [cytosol] + Ubiquinone-8 [cytosol]
   Genes: 1053187.3.3432_3.peg or 1053187.3.3433_4.peg or 1053187.3.3434_2.peg or 1053187.3.3435_1.peg

23. nitrite Reductase (NADH), EC 1.7.1.15
   5 H+ + 3 NADH + Nitrite => 2 H2O + 3 NAD+ + Ammonium  (cytosol)
   Genes: 1053187.3.3419_49.peg or 1053187.3.3420_52.peg

24. Nitrite reductase (NADP), EC 1.7.1.4
   5 H+ + 3 NADPH + Nitrite => 2 H2O + 3 NADP+ + Ammonium  (cytosol)
   Genes: 1053187.3.3419_49.peg or 1053187.3.3420_52.peg

25. sn-glycerol 3-phosphate:quinone oxidoreductase
   Glycerol 3-phosphate + Chinone <=> Dihydroxyacetone phosphate + Hydroquinone  (cytosol)
   Genes: WP_000672820.1

26. Cytochrome oxidase, proton pump (Menaquinol), EC 1.10.3.12
   4 H+ [cytosol] + Menaquinol 8 [cytosol] + 0.5 O2 [cytosol] => H2O [cytosol] + 4 H+ [extracellular space] + Menaquinone 8 [cytosol]
   Genes: 1053187.3.1670_5.peg or 1053187.3.1671_6.peg or 1053187.3.1672_7.peg or 1053187.3.1673_8.peg

27. NADH dehydrogenase (menaquinone-8 & 0 protons), EC 1.6.5.3
   H+ + Menaquinone 8 + NADH => Menaquinol 8 + NAD+  (cytosol)
   Genes: (IEA_RS21045 or IEA_RS03375 or WP_001110250.1 or IEA_RS02775 or IEA_RS03435 or WP_000952880.1 or WP_000682063.1 or WP_000215895.1 or WP_000856608.1) or IEA_RS12265

28. cytochrome oxidase bd (menaquinol-8: 2 protons), EC 1.10.3.12
   2 H+ [cytosol] + Menaquinol 8 [cytosol] + 0.5 O2 [cytosol] => H2O [cytosol] + 2 H+ [extracellular space] + Menaquinone 8 [cytosol]
   Genes: 1053187.3.3616_19.peg or 1053187.3.3617_17.peg or 1053187.3.416_19.peg or 1053187.3.417_17.peg or 1053187.3.806_19.peg or 1053187.3.807_17.peg

29. NADH dehydrogenase (menaquinone-8 & 2 protons), EC 1.6.5.3
   3 H+ [cytosol] + Menaquinone 8 [cytosol] + NADH [cytosol] => 2 H+ [extracellular space] + Menaquinol 8 [cytosol] + NAD+ [cytosol]
   Genes: IEA_RS17485 or WP_001175562.1

30. Nitrate reductase (Menaquinol-8), EC 1.7.99.4
   2 H+ [cytosol] + Menaquinol 8 [cytosol] + Nitrate [cytosol] => H2O [cytosol] + 2 H+ [extracellular space] + Menaquinone 8 [cytosol] + Nitrite [cytosol]
   Genes: 1053187.3.3432_3.peg or 1053187.3.3433_4.peg or 1053187.3.3434_2.peg or 1053187.3.3435_1.peg